KBase model GCF_001482365.1: Porphyrin and chlorophyll metabolism
Organism: Kocuria flava
21 reactions and 14 genes.
The model file names no subsystems; reactions are grouped by the subsystem or pathway that their identifiers have in BiGG, VMH, KEGG or MetaCyc, so a group may be only a fragment of its pathway.

reaction | equation | compartment | EC | gene rule | PMID
Uroporphyrinogen I carboxy-lyase | 4 H+ + UroporphyrinogenI ⇌ 4 CO2 + CoproporphyrinogenI | cytosol | 4.1.1.37 | AS188_RS13235 | -
5-aminolevulinate hydro-lyase (adding 5-aminolevulinate and cyclizing; porphobilinogen-forming) | 2 5-Aminolevulinate → 2 H2O + H+ + Porphobilinogen | cytosol | 4.2.1.24 | AS188_RS13205 | -
porphobilinogen:(4-[2-carboxyethyl]-3-[carboxymethyl]pyrrol-2-yl)methyltransferase (hydrolysing) | H2O + 4 Porphobilinogen → 4 NH3 + Hydroxymethylbilane | cytosol | 2.5.1.61, 4.3.1.8 | AS188_RS13215 | -
Hydroxymethylbilane hydro-lyase(cyclizing) | Hydroxymethylbilane ⇌ H2O + UroporphyrinogenIII | cytosol | 4.2.1.75 | AS188_RS13210 | -
Uroporphyrinogen-III carboxy-lyase | 4 H+ + UroporphyrinogenIII ⇌ 4 CO2 + CoproporphyrinogenIII | cytosol | 4.1.1.37 | AS188_RS13235 | -
Coproporphyrinogen:oxygen oxidoreductase(decarboxylating) | O2 + 2 H+ + CoproporphyrinogenIII ⇌ 2 H2O + 2 CO2 + ProtoporphyrinogenIX | cytosol | 1.3.3.3 | AS188_RS11035 | -
Protoporphyrinogen-IX:oxygen oxidoreductase | 3 O2 + 2 ProtoporphyrinogenIX ⇌ 6 H2O + 2 Protoporphyrin | cytosol | 1.3.3.4 | AS188_RS13230 | -
protoheme ferro-lyase (protoporphyrin-forming) | Protoporphyrin + Fe2+ ⇌ Heme + 2 H+ | cytosol | 4.99.1.1 | AS188_RS13220 | -
protoheme IX farnesyltransferase | H2O + Heme + Farnesyldiphosphate ⇌ PPi + H+ + hemeO | cytosol | 2.5.1.- | AS188_RS09675 | -
(S)-4-Amino-5-oxopentanoate 4,5-aminomutase | 5-Aminolevulinate ⇌ L-Glutamate1-semialdehyde | cytosol | 5.4.3.8 | AS188_RS13200 | -
L-glutamate-semialdehyde: NADP+ oxidoreductase(L-glutamyl-tRNA(Glu)-forming) | NADPH + H+ + L-Glutamyl-tRNA-Glu ⇌ NADP + L-Glutamate1-semialdehyde + tRNA-Glu | cytosol | 1.2.1.70 | AS188_RS13240 | -
L-Glutamate:tRNA(Glu) ligase (AMP-forming) | ATP + L-Glutamate + tRNA-Glu → PPi + AMP + H+ + L-Glutamyl-tRNA-Glu | cytosol | 6.1.1.17, 6.1.1.24 | AS188_RS12495 | -
S-Adenosyl-L-methionine:uroporphyrin-III C-methyltransferase | 2 H+ + Siroheme ⇌ Sirohydrochlorin + Fe2+ | cytosol | 4.99.1.4 | AS188_RS07790 and AS188_RS07785 | -
Fe(II):oxygen oxidoreductase | O2 + 4 H+ + 4 Fe2+ ⇌ 2 H2O + 4 fe3 | cytosol | 1.16.3.1 | AS188_RS05395 | -
Nicotinate-nucleotide:dimethylbenzimidazole phospho-D-ribosyltransferase | Nicotinate ribonucleotide + Dimethylbenzimidazole → H+ + Niacin + alpha-Ribazole 5'-phosphate | cytosol | 2.4.2.21 | - | -
alpha-ribazole 5-phosphate phosphatase | H2O + alpha-Ribazole 5'-phosphate → Phosphate + alpha-Ribazole | cytosol | 3.1.3.73 | - | -
Adenosylcobalamin 5'-phosphate synthase | alpha-Ribazole + Adenosylcobinamide-GDP → H+ + GMP + Calomide | cytosol | 2.7.8.26 | - | -
S-Adenosyl-L-methionine:uroporphyrin-III C-methyltransferase | NAD + Precorrin 2 → NADH + 2 H+ + Sirohydrochlorin | cytosol | 1.3.1.76 | - | -
ATP:cobinamide Cobeta-adenosyltransferase | ATP + H+ + Cobinamide → Triphosphate + Adenosyl cobinamide | cytosol | 2.5.1.17 | - | -
rxn04413 | GTP + Adenosyl cobinamide → GDP + H+ + Adenosyl cobinamide phosphate | cytosol | 2.7.1.156 | - | -
Adenosyl cobinamide phosphate guanyltransferase | GTP + Adenosyl cobinamide phosphate → PPi + H+ + Adenosylcobinamide-GDP | cytosol | 2.7.7.62 | - | -

Genes: AS188_RS13235, AS188_RS13215, AS188_RS13210, AS188_RS12495, AS188_RS13205, AS188_RS13200, AS188_RS09675, AS188_RS11035, AS188_RS13230, AS188_RS05395, AS188_RS07790, AS188_RS07785, AS188_RS13240, AS188_RS13220